Path2Models BMID000000141400: Butirosin and neomycin biosynthesis
Organism: Lawsonia intracellularis (strain PHE/MN1-00)
1 reaction and 1 gene.
The model assigns no subsystems; reactions are grouped by the KEGG pathway of their KEGG reaction, so a group may be only a fragment of its pathway. Arrows are two-way because the pipeline did not curate directions.

1. ATP:D-glucose 6-phosphotransferase (MNXR2720_i), EC 2.7.1.1, 2.7.1.2
   H(+) + beta-D-glucose 6-phosphate(2-) + ADP <-> ATP + D-glucopyranose  (intracellular)
   Genes: LI1076
   KEGG R00299